One subsystem of SRR9219900.asm1 (Gibbons-Lab/2021_microbiome_course_data), a genome-scale metabolic model of an organism or community that the file does not name: 9 reactions and 8 genes.
The model file names no subsystems; reactions are grouped by the subsystem or pathway that their identifiers have in BiGG, VMH, KEGG or MetaCyc, so a group may be only a fragment of its pathway.

- CTP + H2O + H+ → Ammonium + UTP in the cytosol. DCTP deaminase (EC 3.5.4.13), encoded by k141_119_59.
- H2O + UTP → H+ + Phosphate + UDP in the cytosol. Nucleoside-triphosphatase (UTP) (EC 3.1.3.2, 3.6.1.15, 3.6.1.39, 3.6.1.5), encoded by k141_18_26.
- Reduced FMN + UTP → DUTP + FMN C17H19N4O9P + H2O in the cytosol. RNTR4_2, encoded by k141_193_105.
- 5,6-dihydrouracil + H2O → N-Carbamoyl-beta-alanine + H+ in the cytosol. Dihydropyrimidinase (EC 3.5.2.2), encoded by k141_162_10.
- Cytosine + Alpha-D-Ribose 1-phosphate ⇌ Cytidine + Phosphate in the cytosol. Pyrimidine-nucleoside phosphorylase (cytosine) (EC 2.4.2.2), encoded by k141_217_39.
- Cytidine + ITP → CMP + H+ + IDP in the cytosol. ITP:cytidine 5'-phosphotransferase (EC 2.7.1.48), encoded by k141_119_58.
- H+ + IDP + Phosphoenolpyruvate → ITP + Pyruvate in the cytosol. Pyruvate kinase(5) (EC 2.7.1.40), encoded by k141_71_107 or k141_95_5.
- ITP + Uridine → H+ + IDP + UMP in the cytosol. Uridine kinase (ITP:Uridine) (EC 2.7.1.48), encoded by k141_119_58.
- CTP + Reduced FMN → DCTP + FMN C17H19N4O9P + H2O in the cytosol. RNTR3_2, encoded by k141_193_105.

Subsystem: Pyrimidine metabolism